A KEGG organism pathway
Organism: Salinibacter ruber M8 (Prokaryotes > Bacteria > Rhodothermota > Salinibacter)
Projected from a reference pathway through KEGG orthologs, so not all of it need apply to this organism.

[Reaction sequence 1]
1. Pyruvate => (S)-2-Acetolactate. (S)-2-Acetolactate + CO2 <=> 2 Pyruvate (R00226, EC 2.2.1.6). Catalysed by acetolactate synthase I/II/III large subunit: ilvB (SRM_02366); acetolactate synthase I/III small subunit: ilvH (SRM_02367).
2. (S)-2-Acetolactate <=> 3-Hydroxy-3-methyl-2-oxobutanoic acid (R05071, EC 1.1.1.86). Catalysed by ketol-acid reductoisomerase: ilvC (SRM_02368).
3. 3-Hydroxy-3-methyl-2-oxobutanoic acid <=> (R)-2,3-Dihydroxy-3-methylbutanoate. (R)-2,3-Dihydroxy-3-methylbutanoate + NADP+ <=> 3-Hydroxy-3-methyl-2-oxobutanoic acid + NADPH + H+ (R04440, EC 1.1.1.86). Catalysed by ketol-acid reductoisomerase: ilvC.
Alternative to steps 2-3: (S)-2-Acetolactate => (R)-2,3-Dihydroxy-3-methylbutanoate. (R)-2,3-Dihydroxy-3-methylbutanoate + NADP+ <=> (S)-2-Acetolactate + NADPH + H+ (R04439, EC 1.1.1.86). Catalysed by ketol-acid reductoisomerase: ilvC.
4. (R)-2,3-Dihydroxy-3-methylbutanoate => 3-Methyl-2-oxobutanoic acid. (R)-2,3-Dihydroxy-3-methylbutanoate <=> 3-Methyl-2-oxobutanoic acid + H2O (R04441, EC 4.2.1.9). Catalysed by dihydroxy-acid dehydratase: ilvD (SRM_02374).
5. 3-Methyl-2-oxobutanoic acid => L-Valine. L-Valine + 2-Oxoglutarate <=> 3-Methyl-2-oxobutanoic acid + L-Glutamate (R01214, EC 2.6.1.42). Catalysed by branched-chain amino acid aminotransferase: ilvE (SRM_02543).
6. New starting compound: 2-Oxobutanoate => (S)-2-Aceto-2-hydroxybutanoate. Pyruvate + 2-Oxobutanoate <=> (S)-2-Aceto-2-hydroxybutanoate + CO2 (R08648, EC 2.2.1.6). Catalysed by acetolactate synthase I/II/III large subunit: ilvB; acetolactate synthase I/III small subunit: ilvH.
7. (S)-2-Aceto-2-hydroxybutanoate <=> (R)-3-Hydroxy-3-methyl-2-oxopentanoate (R05069, EC 1.1.1.86). Catalysed by ketol-acid reductoisomerase: ilvC.
8. (R)-3-Hydroxy-3-methyl-2-oxopentanoate <=> (R)-2,3-Dihydroxy-3-methylpentanoate. (R)-2,3-Dihydroxy-3-methylpentanoate + NADP+ <=> (R)-3-Hydroxy-3-methyl-2-oxopentanoate + NADPH + H+ (R05068, EC 1.1.1.86). Catalysed by ketol-acid reductoisomerase: ilvC.
9. (R)-2,3-Dihydroxy-3-methylpentanoate => (S)-3-Methyl-2-oxopentanoic acid. (R)-2,3-Dihydroxy-3-methylpentanoate <=> (S)-3-Methyl-2-oxopentanoic acid + H2O (R05070, EC 4.2.1.9). Catalysed by dihydroxy-acid dehydratase: ilvD.
10. (S)-3-Methyl-2-oxopentanoic acid => L-Isoleucine. L-Isoleucine + 2-Oxoglutarate <=> (S)-3-Methyl-2-oxopentanoic acid + L-Glutamate (R02199, EC 2.6.1.42). Catalysed by branched-chain amino acid aminotransferase: ilvE.

[Reaction sequence 2]
1. 3-Methyl-2-oxobutanoic acid + Acetyl-CoA => alpha-Isopropylmalate. alpha-Isopropylmalate + CoA <=> Acetyl-CoA + 3-Methyl-2-oxobutanoic acid + H2O (R01213, EC 2.3.3.13). Catalysed by 2-isopropylmalate synthase: leuA (SRM_02370), leuA (SRM_02375).
2. alpha-Isopropylmalate <=> (2R,3S)-3-Isopropylmalate. alpha-Isopropylmalate <=> 2-Isopropylmaleate + H2O (R03968, EC 4.2.1.33). Catalysed by 3-isopropylmalate/(R)-2-methylmalate dehydratase large subunit: leuC (SRM_02371); 3-isopropylmalate/(R)-2-methylmalate dehydratase small subunit: leuD (SRM_02373). Then: (2R,3S)-3-Isopropylmalate <=> 2-Isopropylmaleate + H2O (R04001, EC 4.2.1.33). Catalysed by 3-isopropylmalate/(R)-2-methylmalate dehydratase large subunit: leuC; 3-isopropylmalate/(R)-2-methylmalate dehydratase small subunit: leuD.
3. (2R,3S)-3-Isopropylmalate => 4-Methyl-2-oxopentanoate. (2R,3S)-3-Isopropylmalate + NAD+ <=> (2S)-2-Isopropyl-3-oxosuccinate + NADH + H+ (R04426, EC 1.1.1.85). Catalysed by 3-isopropylmalate dehydrogenase: leuB (SRM_02369). Then: 4-Methyl-2-oxopentanoate + CO2 <=> (2S)-2-Isopropyl-3-oxosuccinate (R01652). Non-enzymatic.

[Reaction sequence 3 (genes listed for only part of it)]
1. Pyruvate => (R)-2-Methylmalate. Reaction R07399. No gene is listed for this step.
2. (R)-2-Methylmalate => 2-Methylmaleate. (R)-2-Methylmalate <=> 2-Methylmaleate + H2O (R03896, EC 4.2.1.35). Catalysed by 3-isopropylmalate/(R)-2-methylmalate dehydratase large subunit: leuC; 3-isopropylmalate/(R)-2-methylmalate dehydratase small subunit: leuD.
3. 2-Methylmaleate => D-erythro-3-Methylmalate. 2-Methylmaleate + H2O <=> D-erythro-3-Methylmalate (R03898, EC 4.2.1.35). Catalysed by 3-isopropylmalate/(R)-2-methylmalate dehydratase large subunit: leuC; 3-isopropylmalate/(R)-2-methylmalate dehydratase small subunit: leuD.
4. D-erythro-3-Methylmalate => 2-Oxobutanoate. 2-Oxobutanoate + CO2 + NADH + H+ <=> D-erythro-3-Methylmalate + NAD+ (R00994, EC 1.1.1.85). Catalysed by 3-isopropylmalate dehydrogenase: leuB.

[Further reactions]
L-Threonine => 2-Oxobutanoate. L-Threonine <=> 2-Oxobutanoate + Ammonia (R00996, EC 4.3.1.19). Catalysed by threonine dehydratase: ilvA (SRM_02514).
L-Leucine <=> 4-Methyl-2-oxopentanoate. L-Leucine + 2-Oxoglutarate <=> 4-Methyl-2-oxopentanoate + L-Glutamate (R01090, EC 2.6.1.42). Catalysed by branched-chain amino acid aminotransferase: ilvE.

Name of this pathway: Valine, leucine and isoleucine biosynthesis - Salinibacter ruber M8
KEGG pathway srm00290
Class: Metabolism > Amino acid metabolism

[Modules complete in this genome]
Valine/isoleucine biosynthesis, pyruvate => valine / 2-oxobutanoate => isoleucine (M00019)
Isoleucine biosynthesis, threonine => 2-oxobutanoate => isoleucine (M00570)
Leucine biosynthesis, 2-oxoisovalerate => 2-oxoisocaproate (M00432)
